B_wexlerae (DriesClose/Validation-PaRMMoSaHN): octanoyl-[acyl-carrier protein] biosynthesis (mitochondria, yeast)
Organism: an organism or community that the file does not name
48 reactions and 7 genes.

1. (3R)-3-Hydroxybutanoyl-[acyl-carrier-protein] hydro-lyase (rxn05329_c0), EC 4.2.1.59, 4.2.1.58, 4.2.1.60, 4.2.1.61
   (R)-3-Hydroxybutanoyl-[acyl-carrier protein] => H2O + But-2-enoyl-[acyl-carrier protein]  (cytosol)
   Genes: KMAKEL_15490

2. 3-hydroxyacyl-[acyl-carrier-protein] dehydratase (n-C4:0) (rxn07981_c0), EC 4.2.1.59, 4.2.1.58, 4.2.1.60, 4.2.1.61
   (R)-3-Hydroxyacyl-[acyl-carrier protein] <=> H2O + But-2-enoyl-[acyl-carrier protein]  (cytosol)
   Genes: KMAKEL_15490

3. (3R)-3-Hydroxybutanoyl-[acyl-carrier-protein] hydro-lyase (rxn05330_c0), EC 2.3.1.86
   D-3-Hydroxyhexanoyl-[acp] <=> H2O + (2E)-Hexenoyl-[acp]  (cytosol)
   Genes: KMAKEL_15490 or KMAKEL_20850

4. Hexanoyl-[acyl-carrier protein]:oxoacyl- and enoyl-reducing and thioester-hydrolysing) (rxn05357_c0), EC 2.3.1.86, 2.3.1.85
   H+ + NADPH + (2E)-Hexenoyl-[acp] => NADP + Hexanoyl-ACP  (cytosol)
   Genes: KMAKEL_20850

5. hexanoyl-[acyl-carrier protein]:malonyl-[acyl-carrier-protein] C-acyltransferase (decarboxylating) (rxn05350_c0), EC 2.3.1.179, 2.3.1.41
   H+ + Hexanoyl-ACP + Malonyl-acyl-carrierprotein- => CO2 + 3-oxooctanoyl-acp + ACP  (cytosol)
   Genes: KMAKEL_15480 or KMAKEL_19550 or KMAKEL_19555 or KMAKEL_20850

6. (3R)-3-Hydroxyoctanoyl-[acyl-carrier-protein]:NADP+ oxidoreductase (rxn05341_c0), EC 1.1.1.100
   NADP + (R)-3-Hydroxyoctanoyl-[acyl-carrier protein] <=> H+ + NADPH + 3-oxooctanoyl-acp  (cytosol)
   Genes: KMAKEL_15475 or KMAKEL_20850 or KMAKEL_20910

7. (3R)-3-Hydroxypalmitoyl-[acyl-carrier-protein] hydro-lyase (rxn05332_c0), EC 2.3.1.86
   R-3-hydroxypalmitoyl-acyl-carrierprotein- <=> H2O + (2E)-Hexadecenoyl-[acp]  (cytosol)
   Genes: KMAKEL_15490 or KMAKEL_20850

8. trans hexadecenoyl-[acp] reductase (NADPH, B-specific) (rxn08393_c0), EC 1.3.1.10, 1.3.1.104, 1.3.1.39
   H+ + NADPH + (2E)-Hexadecenoyl-[acp] <=> NADP + Palmitoyl-ACP  (cytosol)

9. 3-oxoacyl-[acyl-carrier-protein] synthase (n-C18:0) (rxn08001_c0), EC 2.3.1.179, 2.3.1.41
   H+ + Malonyl-acyl-carrierprotein- + Palmitoyl-ACP => CO2 + ACP + 3-Oxooctadecanoyl-[acyl-carrier protein]  (cytosol)
   Genes: KMAKEL_15480 or KMAKEL_19550 or KMAKEL_19555

10. 3-oxoacyl-[acyl-carrier-protein] reductase (n-C18:0) (rxn07992_c0), EC 1.1.1.100
   H+ + NADPH + 3-Oxooctadecanoyl-[acyl-carrier protein] <=> NADP + R-3-Hydroxyoctadecanoyl-acyl-carrierprotein-  (cytosol)
   Genes: KMAKEL_15475 or KMAKEL_20910

11. 3-hydroxyacyl-[acyl-carrier-protein] dehydratase (n-C18:0) (rxn07979_c0), EC 4.2.1.59, 4.2.1.58, 4.2.1.60, 4.2.1.61
   R-3-Hydroxyoctadecanoyl-acyl-carrierprotein- => H2O + trans-octadec-2-enoyl-[acyl-carrier protein]  (cytosol)
   Genes: KMAKEL_15490

12. (3R)-3-Hydroxybutanoyl-[acyl-carrier-protein] hydro-lyase (rxn05334_c0), EC 2.3.1.86
   (R)-3-Hydroxyoctanoyl-[acyl-carrier protein] => H2O + (2E)-Octenoyl-[acp]  (cytosol)
   Genes: KMAKEL_15490 or KMAKEL_20850

13. Octanoyl-[acyl-carrier protein]:malonyl-CoA C-acyltransferase(decarboxylating, oxoacyl- and enoyl-reducing and thioester-hydrolysing) (rxn05352_c0), EC 2.3.1.86, 2.3.1.85
   H+ + NADPH + (2E)-Octenoyl-[acp] => NADP + Octanoyl-ACP  (cytosol)
   Genes: KMAKEL_20850

14. Octanoyl-[acyl-carrier protein]:malonyl-[acyl-carrier-protein] C-acyltransferase (decarboxylating) (rxn05343_c0), EC 2.3.1.179, 2.3.1.41
   H+ + Octanoyl-ACP + Malonyl-acyl-carrierprotein- => CO2 + 3-oxodecanoyl-acp + ACP  (cytosol)
   Genes: KMAKEL_15480 or KMAKEL_19550 or KMAKEL_19555 or KMAKEL_20850

15. (3R)-3-Hydroxydecanoyl-[acyl-carrier-protein]:NADP+ oxidoreductase (rxn05338_c0), EC 1.1.1.100
   H+ + NADPH + 3-oxodecanoyl-acp => NADP + (R)-3-Hydroxydecanoyl-[acyl-carrier protein]  (cytosol)
   Genes: KMAKEL_15475 or KMAKEL_20850 or KMAKEL_20910

16. (3R)-3-Hydroxybutanoyl-[acyl-carrier-protein] hydro-lyase (rxn05333_c0), EC 2.3.1.86
   (R)-3-Hydroxydecanoyl-[acyl-carrier protein] <=> H2O + (2E)-Decenoyl-[acp]  (cytosol)
   Genes: KMAKEL_15490 or KMAKEL_20850

17. (3R)-3-Hydroxypalmitoyl-[acyl-carrier-protein] hydro-lyase (rxn05335_c0), EC 2.3.1.86
   HMA <=> H2O + (2E)-Tetradecenoyl-[acp]  (cytosol)
   Genes: KMAKEL_15490 or KMAKEL_20850

18. (3R)-3-Hydroxypalmitoyl-[acyl-carrier-protein]:NADP+ oxidoreductase (rxn05336_c0), EC 1.1.1.100
   NADP + R-3-hydroxypalmitoyl-acyl-carrierprotein- <=> H+ + NADPH + 3-oxohexadecanoyl-acp  (cytosol)
   Genes: KMAKEL_15475 or KMAKEL_20850 or KMAKEL_20910

19. (3R)-3-Hydroxyhexanoyl-[acyl-carrier-protein]:NADP+ oxidoreductase (rxn05337_c0), EC 1.1.1.100
   NADP + D-3-Hydroxyhexanoyl-[acp] <=> H+ + NADPH + 3-Oxohexanoyl-[acp]  (cytosol)
   Genes: KMAKEL_15475 or KMAKEL_20850 or KMAKEL_20910

20. (3R)-3-Hydroxybutanoyl-[acyl-carrier protein]:NADP+ oxidoreductase (rxn05339_c0), EC 1.1.1.100
   NADP + (R)-3-Hydroxybutanoyl-[acyl-carrier protein] <=> H+ + NADPH + Acetoacetyl-ACP  (cytosol)
   Genes: KMAKEL_15475 or KMAKEL_20850 or KMAKEL_20910

21. (3R)-3-Hydroxydodecanoyl-[acyl-carrier-protein]:NADP+ oxidoreductase (rxn05340_c0), EC 1.1.1.100
   NADP + D-3-Hydroxydodecanoyl-[acp] <=> H+ + NADPH + 3-oxododecanoyl-acp  (cytosol)
   Genes: KMAKEL_15475 or KMAKEL_20850 or KMAKEL_20910

22. (3R)-3-Hydroxytetradecanoyl-[acyl-carrier-protein]:NADP+ oxidoreductase (rxn05342_c0), EC 1.1.1.100
   NADP + HMA <=> H+ + NADPH + 3-oxotetradecanoyl-acp  (cytosol)
   Genes: KMAKEL_15475 or KMAKEL_20850 or KMAKEL_20910

23. Tetradecanoyl-[acyl-carrier protein]:malonyl-[acyl-carrier-protein] C-acyltransferase (decarboxylating) (rxn05344_c0), EC 2.3.1.179, 2.3.1.41
   H+ + Myristoyl-ACP + Malonyl-acyl-carrierprotein- => CO2 + 3-oxohexadecanoyl-acp + ACP  (cytosol)
   Genes: KMAKEL_15480 or KMAKEL_19550 or KMAKEL_19555 or KMAKEL_20850

24. butyryl-[acyl-carrier protein]:malonyl-[acyl-carrier-protein] C-acyltransferase (decarboxylating) (rxn05346_c0), EC 2.3.1.179, 2.3.1.41
   H+ + Butyryl-ACP + Malonyl-acyl-carrierprotein- => CO2 + 3-Oxohexanoyl-[acp] + ACP  (cytosol)
   Genes: KMAKEL_15480 or KMAKEL_19550 or KMAKEL_19555 or KMAKEL_20850

25. Decanoyl-[acyl-carrier protein]:malonyl-[acyl-carrier-protein] C-acyltransferase (decarboxylating) (rxn05348_c0), EC 2.3.1.179, 2.3.1.41
   H+ + Decanoyl-ACP + Malonyl-acyl-carrierprotein- => CO2 + 3-oxododecanoyl-acp + ACP  (cytosol)
   Genes: KMAKEL_15480 or KMAKEL_19550 or KMAKEL_19555 or KMAKEL_20850

26. Dodecanoyl-[acyl-carrier protein]: malonyl-CoA C-acyltransferase(decarboxylating, oxoacyl- and enoyl-reducing and thioester-hydrolysing) (rxn05355_c0), EC 2.3.1.86, 2.3.1.85
   H+ + NADPH + (2E)-Dodecenoyl-[acp] => NADP + Dodecanoyl-ACP  (cytosol)
   Genes: KMAKEL_20850

27. dodecanoyl-[acyl-carrier-protein]:malonyl-[acyl-carrier-protein] C-acyltransferase (decarboxylating) (rxn05345_c0), EC 2.3.1.179, 2.3.1.41
   H+ + Dodecanoyl-ACP + Malonyl-acyl-carrierprotein- => CO2 + 3-oxotetradecanoyl-acp + ACP  (cytosol)
   Genes: KMAKEL_15480 or KMAKEL_19550 or KMAKEL_19555 or KMAKEL_20850

28. Acyl-[acyl-carrier protein]:NADP+ oxidoreductase (A-specific) (rxn05995_c0), EC 1.3.1.10, 1.3.1.104, 1.3.1.39
   H+ + NADPH + trans-2,3-Dehydroacyl-[acyl-carrier protein] => NADP + Acyl-[acyl-carrier protein]  (cytosol)

29. (3R)-3-Hydroxypalmitoyl-[acyl-carrier protein] hydro-lyase (rxn06698_c0), EC 4.2.1.59, 4.2.1.58, 4.2.1.60, 4.2.1.61
   R-3-hydroxypalmitoyl-acyl-carrierprotein- <=> H2O + 2-Hexadecenoyl-[acyl-carrier protein]  (cytosol)
   Genes: KMAKEL_15490

30. 3-oxoacyl-[acyl-carrier-protein] synthase (n-C12:1) (rxn07997_c0), EC 2.3.1.179, 2.3.1.41
   H+ + Malonyl-acyl-carrierprotein- + cis-dec-3-enoyl-[acyl-carrier protein] => CO2 + ACP + 3-oxo-cis-dodec-5-enoyl-[acyl-carrier protein]  (cytosol)
   Genes: KMAKEL_15480 or KMAKEL_19550 or KMAKEL_19555

31. 3-oxoacyl-[acyl-carrier-protein] reductase (n-C12:1) (rxn07987_c0), EC 1.1.1.100
   H+ + NADPH + 3-oxo-cis-dodec-5-enoyl-[acyl-carrier protein] <=> NADP + (R)-3-hydroxy-cis-dodec-5-enoyl-[acyl-carrier protein]  (cytosol)
   Genes: KMAKEL_15475 or KMAKEL_20910

32. 3-hydroxyacyl-[acyl-carrier-protein] dehydratase (n-C12:1) (rxn07976_c0), EC 4.2.1.59, 4.2.1.58, 4.2.1.60, 4.2.1.61
   (R)-3-hydroxy-cis-dodec-5-enoyl-[acyl-carrier protein] => H2O + trans-3-cis-5-dodecenoyl-[acyl-carrier protein]  (cytosol)
   Genes: KMAKEL_15490

33. 3-oxoacyl-[acyl-carrier-protein] synthase (n-C14:1) (rxn07998_c0), EC 2.3.1.179, 2.3.1.41
   H+ + Malonyl-acyl-carrierprotein- + cis-dodec-5-enoyl-[acyl-carrier protein] => CO2 + ACP + 3-oxo-cis-myristol-7-eoyl-[acyl-carrier protein]  (cytosol)
   Genes: KMAKEL_15480 or KMAKEL_19550 or KMAKEL_19555

34. 3-oxoacyl-[acyl-carrier-protein] reductase (n-C14:1) (rxn07989_c0), EC 1.1.1.100
   H+ + NADPH + 3-oxo-cis-myristol-7-eoyl-[acyl-carrier protein] <=> NADP + (R)-3-hydroxy-cis-myristol-7-eoyl-[acyl-carrier protein]  (cytosol)
   Genes: KMAKEL_15475 or KMAKEL_20910

35. 3-hydroxyacyl-[acyl-carrier-protein] dehydratase (n-C14:1) (rxn07977_c0), EC 4.2.1.59, 4.2.1.58, 4.2.1.60, 4.2.1.61
   (R)-3-hydroxy-cis-myristol-7-eoyl-[acyl-carrier protein] => H2O + trans-3-cis-7-myristoleoyl-[acyl-carrier protein]  (cytosol)
   Genes: KMAKEL_15490

36. 3-oxoacyl-[acyl-carrier-protein] synthase (n-C16:1) (rxn08000_c0), EC 2.3.1.179, 2.3.1.41
   H+ + Malonyl-acyl-carrierprotein- + Tetradecenoyl-ACP => CO2 + ACP + 3-oxo-cis-palm-9-eoyl-[acyl-carrier protein]  (cytosol)
   Genes: KMAKEL_15480 or KMAKEL_19550 or KMAKEL_19555

37. 3-oxoacyl-[acyl-carrier-protein] reductase (n-C16:1) (rxn07991_c0), EC 1.1.1.100
   H+ + NADPH + 3-oxo-cis-palm-9-eoyl-[acyl-carrier protein] <=> NADP + (R)-3-hydroxy-cis-palm-9-eoyl-[acyl-carrier protein]  (cytosol)
   Genes: KMAKEL_15475 or KMAKEL_20910

38. 3-hydroxyacyl-[acyl-carrier-protein] dehydratase (n-C16:1) (rxn07978_c0), EC 4.2.1.59, 4.2.1.58, 4.2.1.60, 4.2.1.61
   (R)-3-hydroxy-cis-palm-9-eoyl-[acyl-carrier protein] => H2O + trans-3-cis-9-palmitoleoyl-[acyl-carrier protein]  (cytosol)
   Genes: KMAKEL_15490

39. 3-oxoacyl-[acyl-carrier-protein] synthase (n-C18:1) (rxn08002_c0), EC 2.3.1.179, 2.3.1.41
   H+ + Malonyl-acyl-carrierprotein- + Hexadecenoyl-ACP => CO2 + ACP + 3-oxo-cis-vacc-11-enoyl-[acyl-carrier protein]  (cytosol)
   Genes: KMAKEL_15480 or KMAKEL_19550 or KMAKEL_19555

40. 3-oxoacyl-[acyl-carrier-protein] reductase (n-C18:1) (rxn07993_c0), EC 1.1.1.100
   H+ + NADPH + 3-oxo-cis-vacc-11-enoyl-[acyl-carrier protein] <=> NADP + (R)-3-hydroxy-cis-vacc-11-enoyl-[acyl-carrier protein]  (cytosol)
   Genes: KMAKEL_15475 or KMAKEL_20910

41. 3-hydroxyacyl-[acyl-carrier-protein] dehydratase (n-C18:1) (rxn07980_c0), EC 4.2.1.59, 4.2.1.58, 4.2.1.60, 4.2.1.61
   (R)-3-hydroxy-cis-vacc-11-enoyl-[acyl-carrier protein] => H2O + trans-3-cis-11-vacceoyl-[acyl-carrier protein]  (cytosol)
   Genes: KMAKEL_15490

42. b-ketoacyl synthetase (Iso-C14:0) (rxn13667_c0), EC 2.3.1.179, 2.3.1.41
   12 H+ + 8 NADPH + 4 Malonyl-acyl-carrierprotein- + Iso-C6:0 ACP => 4 H2O + 4 CO2 + 8 NADP + 4 ACP + Iso-C14:0 ACP  (cytosol)
   Genes: KMAKEL_15480 or KMAKEL_19550 or KMAKEL_19555

43. b-ketoacyl synthetase (Iso-C15:0) (rxn13668_c0), EC 2.3.1.179, 2.3.1.41
   12 H+ + 8 NADPH + 4 Malonyl-acyl-carrierprotein- + Iso-C7:0 ACP => 4 H2O + 4 CO2 + 8 NADP + 4 ACP + iso-C15:0 ACP  (cytosol)
   Genes: KMAKEL_15480 or KMAKEL_19550 or KMAKEL_19555

44. b-ketoacyl synthetase (C15:0) (rxn13669_c0), EC 2.3.1.179, 2.3.1.41
   15 H+ + 10 NADPH + 5 Malonyl-acyl-carrierprotein- + Fatty Acid (n-C5:0 ACP) => 5 H2O + 5 CO2 + 10 NADP + 5 ACP + pentadecanoyl-ACP (n-C15:0ACP)  (cytosol)
   Genes: KMAKEL_15480 or KMAKEL_19550 or KMAKEL_19555

45. b-ketoacyl synthetase (Iso-C16:0) (rxn13671_c0), EC 2.3.1.179, 2.3.1.41
   15 H+ + 10 NADPH + 5 Malonyl-acyl-carrierprotein- + Iso-C6:0 ACP => 5 H2O + 5 CO2 + 10 NADP + 5 ACP + Iso-C16:0 ACP  (cytosol)
   Genes: KMAKEL_15480 or KMAKEL_19550 or KMAKEL_19555

46. b-ketoacyl synthetase (C17:0) (rxn13673_c0), EC 2.3.1.179, 2.3.1.41
   18 H+ + 12 NADPH + 6 Malonyl-acyl-carrierprotein- + Fatty Acid (n-C5:0 ACP) => 6 H2O + 6 CO2 + 12 NADP + 6 ACP + heptadecanoyl-ACP (n-C17:0ACP)  (cytosol)
   Genes: KMAKEL_15480 or KMAKEL_19550 or KMAKEL_19555

47. MALONYL-ACPDECARBOX-RXN (rxn27984_c0), EC 2.3.1.179, 2.3.1.41
   H+ + Malonyl-acyl-carrierprotein- => CO2 + Acetyl-ACP  (cytosol)
   Genes: KMAKEL_15480 or KMAKEL_19550 or KMAKEL_19555

48. Acyl-[acyl-carrier-protein]:malonyl-[acyl-carrier-protein] C-acyltransferase (decarboxylating) (rxn05347_c0), EC 2.3.1.179, 2.3.1.41
   H+ + Malonyl-acyl-carrierprotein- + Acetyl-ACP => CO2 + Acetoacetyl-ACP + ACP  (cytosol)
   Genes: KMAKEL_15480 or KMAKEL_19550 or KMAKEL_19555 or KMAKEL_20850